AGORA2 Streptococcus sobrinus TCI 28: Aminosugar metabolism
Organism: Streptococcus sobrinus TCI 28
10 reactions and 9 genes.

1. N-Acetylglucosamine-6-Phosphate Deacetylase (AGDC), EC 3.5.1.25
   N-acetyl-D-glucosamine 6-phosphate(2-) + Water -> Acetate + D-Glucosamine 6-phosphate  (cytosol)
   Genes: K11_RS0106525
   Rhea 22939; KEGG R02059; MetaNetX MNXR95528

2. Glucosamine-6-Phosphate Deaminase (G6PDA), EC 3.5.99.6
   D-Glucosamine 6-phosphate + Water -> D-Fructose 6-phosphate + Ammonium  (cytosol)
   Genes: K11_RS0100650
   Rhea 12175; KEGG R00765; MetaNetX MNXR99905

3. Glutamine-Fructose-6-Phosphate Transaminase (GF6PTA), EC 2.6.1.16
   D-Fructose 6-phosphate + L-glutamine -> D-Glucosamine 6-phosphate + L-glutamate  (cytosol)
   Genes: K11_RS0103955
   MetaNetX MNXR100107

4. CMP Sialic Acid Synthase (CMPSAS), EC 2.7.7.43
   N-acetylneuraminate + CTP -> CMP-N-acetyl-beta-neuraminate(2-) + Diphosphate  (cytosol)
   Genes: K11_RS0102255
   MetaNetX MNXR68555

5. UDP-N-Acetylglucosamine Diphosphorylase (UAGDP), EC 2.7.7.23
   N-Acetyl-D-glucosamine 1-phosphate + proton + UTP -> Diphosphate + UDP-N-acetyl-alpha-D-glucosamine(2-)  (cytosol)
   Genes: K11_RS0103325 and K11_RS0103325
   MetaNetX MNXR105033

6. UDP-N-acetylglucosamine 2-epimerase (UAG2E), EC 5.1.3.14
   UDP-N-acetyl-alpha-D-glucosamine(2-) <-> UDP-N-acetyl-D-mannosamine  (cytosol)
   MetaNetX MNXR55976

7. beta-1,4-N-acetylmannosaminyltransferase (UACMAMAT), EC 2.4.1.187
   UDP-N-acetyl-D-mannosamine + Undecaprenyl diphospho N-acetyl-glucosamine <-> N-Acetyl-beta-D-mannosaminyl-1,4-N-acetyl-D- glucosaminyldiphosphoundecaprenol + proton + UDP  (cytosol)
   MetaNetX MNXR71097

8. UDP-N-Acetylglucosamine 4-Epimerase (UAG4E), EC 5.1.3.7
   UDP-N-acetyl-alpha-D-glucosamine(2-) <-> UDP-N-acetyl-D-galactosamine(2-)  (cytosol)
   Genes: K11_RS0103155
   MetaNetX MNXR55978

9. UDP-N-acetylglucosamine 1-carboxyvinyltransferase (EC 2.5.1.7) (UAGCVT_r)
   Phosphoenolpyruvate + UDP-N-acetyl-alpha-D-glucosamine(2-) <-> hydrogenphosphate + UDP-N-acetyl-3-O-(1-carboxyvinyl)-D-glucosamine  (cytosol)
   Genes: K11_RS0101500 or K11_RS0107300
   MetaNetX MNXR55980

10. UDPgalactopyranose mutase (UDPGALM), EC 5.4.99.9
   UDP-D-galactose(2-) -> UDP-D-galacto-1,4-furanose  (cytosol)
   Genes: K11_RS0104290
   MetaNetX MNXR55999